Cardiolipin Biosynthesis CL(18:4(6Z,9Z,12Z,15Z)/14:0/14:0/22:5(4Z,7Z,10Z,13Z,16Z)) (SMP0218862)

Organism: Homo sapiens
Category: Metabolic

Summary:
Cardiolipin (CL) is an important component of the inner mitochondrial membrane where it constitutes about 20% of the total lipid composition. It is essential for the optimal function of numerous enzymes that are involved in mitochondrial energy metabolism (Wikipedia). Cardiolipin biosynthesis occurs mainly in the mitochondria, but there also exists an alternative synthesis route for CDP-diacylglycerol that takes place in the endoplasmic reticulum. This second route may supplement this pathway. All membrane-localized enzymes are coloured dark green in the image. First, dihydroxyacetone phosphate (or glycerone phosphate) from glycolysis is used by the cytosolic enzyme glycerol-3-phosphate dehydrogenase [NAD(+)] to synthesize sn-glycerol 3-phosphate. Second, the mitochondrial outer membrane enzyme glycerol-3-phosphate acyltransferase esterifies an acyl-group to the sn-1 position of sn-glycerol 3-phosphate to form 1-acyl-sn-glycerol 3-phosphate (lysophosphatidic acid or LPA). Third, the enzyme 1-acyl-sn-glycerol-3-phosphate acyltransferase converts LPA into phosphatidic acid (PA or 1,2-diacyl-sn-glycerol 3-phosphate) by esterifying an acyl-group to the sn-2 position of the glycerol backbone. PA is then transferred to the inner mitochondrial membrane to continue cardiolipin synthesis. Fourth, magnesium-dependent phosphatidate cytidylyltransferase catalyzes the conversion of PA into CDP-diacylglycerol. Fifth, CDP-diacylglycerol--glycerol-3-phosphate 3-phosphatidyltransferase synthesizes phosphatidylglycerophosphate (PGP). Sixth, phosphatidylglycerophosphatase and protein-tyrosine phosphatase dephosphorylates PGP to form phosphatidylglycerol (PG). Last, cardiolipin synthase catalyzes the synthesis of cardiolipin by transferring a phosphatidyl group from a second CDP-diacylglycerol to PG. It requires a divalent metal cation cofactor.

References:
PMID 16678169, PMID 21173190, PMID 22409430, PMID 18238778, PMID 16460752, PMID 24549054, PMID 7772607, PMID 14702039, PMID 17974005